iAH991_bigg_view (Unsaif/metabolic_modelling_advancements): Unassigned
Organism: Bacteroides thetaiotaomicron VPI-5482
6 reactions and 7 genes.

1. acetoin dehydrogenase complex (ACTNDH), EC 2.3.1.190
   CoA + NAD+ + (R)-Acetoin <=> H+ + NADH + Acetyl-CoA + Acetaldehyde  (cytosol)
   Genes: BT_0309 and BT_0311 and BT_0312

2. ATP maintenance requirement (ATPM), EC 3.6.1.15, 3.6.1.3, 3.6.1.5
   H2O + ATP(4-) => H+ + phosphate + ADP  (cytosol)

3. ferredoxin:NAD+ oxidoreductase (FDNADOX), EC 1.18.1.3
   NAD+ + Reduced ferredoxin <=> H+ + NADH + Oxidized ferredoxin  (cytosol)
   Evidence: PMID 760499, 12740060, 20444704

4. HCO3 equilibration reaction (HCO3E), EC 4.2.1.1
   H2O + CO2 <=> H+ + Bicarbonate  (cytosol)
   Genes: BT_1681

5. Thioredoxin reductase (TRDRr), EC 1.8.1.9
   H+ + NADPH + Oxidized thioredoxin <=> NADP+ + Reduced thioredoxin  (cytosol)
   Genes: BT_4336

6. URFGTT, EC 2.1.1.-
   S-Adenosyl-L-methionine + 2-Octaprenyl-6-methoxy-1,4-benzoquinone => H+ + S-Adenosyl-L-homocysteine + 2-Octaprenyl-3-methyl-6-methoxy-1,4-benzoquinone  (cytosol)
   Genes: BT_0853 or BT_4216
   Evidence: PMID 893348